One subsystem of Path2Models BMID000000142360, a genome-scale metabolic model of Bacillus cereus FRI-35: 26 reactions and 36 genes.
The model assigns no subsystems; reactions are grouped by the KEGG pathway of their KEGG reaction, so a group may be only a fragment of its pathway. Arrows are two-way because the pipeline did not curate directions.

1. selenophosphate:L-seryl-tRNASec selenium transferase, EC 2.9.1.1
   H(+) + phosphate + L-selenocysteinyl-tRNA(Sec) <-> selenophosphate + L-seryl-tRNA(Sec)  (intracellular)
   Genes: BCK_10915

2. L-serine:tRNASec ligase (AMP-forming), EC 6.1.1.11
   H(+) + ATP + L-serine + tRNA(Sec) <-> diphosphate(3-) + AMP + L-seryl-tRNA(Sec)  (intracellular)
   Genes: BCK_07790

3. L-Isoleucine:tRNA(Ile) ligase (AMP-forming), EC 6.1.1.5
   H(+) + diphosphate(3-) + AMP + L-isoleucyl-tRNA(Ile) <-> L-isoleucine zwitterion + ATP + tRNA(Ile)  (intracellular)
   Genes: BCK_15760 or BCK_23765

4. L-Asparagine:tRNA(Asn) ligase (AMP-forming), EC 6.1.1.22
   H(+) + diphosphate(3-) + AMP + Asn-tRNA(Asn) <-> L-asparagine zwitterion + ATP + tRNA(Asn)  (intracellular)
   Genes: BCK_12445

5. L-Aspartate:tRNAAsp ligase (AMP-forming), EC 6.1.1.-, 6.1.1.23
   ATP + L-aspartate(1-) + tRNA(Asn) <-> diphosphate(3-) + AMP + L-aspartyl-tRNA(Asn)  (intracellular)
   Genes: BCK_23745

6. L-Aspartate:tRNA(Asp) ligase (AMP-forming), EC 6.1.1.12, 6.1.1.23
   ATP + L-aspartate(1-) + tRNA(Asp) <-> diphosphate(3-) + AMP + L-aspartyl-tRNA(Asn)  (intracellular)
   Genes: BCK_13185 or BCK_23745

7. Asp-tRNA(Asn):L-glutamine amido-ligase (ADP-forming), EC 6.3.5.6
   H2O + ATP + L-glutamine zwitterion + L-aspartyl-tRNA(Asn) <-> 2 H(+) + ADP + L-glutamate + Asn-tRNA(Asn) + phosphate  (intracellular)
   Genes: BCK_06300 or BCK_06305 or BCK_06310

8. Glu-tRNA(Gln):L-glutamine amido-ligase(ADP-forming), EC 6.3.5.7
   H2O + ATP + L-glutamine zwitterion + L-glutamyl-tRNA(Glu) <-> 2 H(+) + ADP + L-glutamate + Gln-tRNA(Gln) + phosphate  (intracellular)
   Genes: BCK_06300 or BCK_06305 or BCK_06310

9. L-Glutamate:tRNA(Gln) ligase (AMP-forming), EC 6.1.1.24
   H(+) + ATP + tRNA(Gln) + L-glutamate <-> diphosphate(3-) + AMP + L-glutamyl-tRNA(Glu)  (intracellular)
   Genes: BCK_07440

10. L-glutamate:tRNA(Glu) ligase (AMP-forming), EC 6.1.1.17, 6.1.1.24
   ATP + L-glutamate + tRNA(Glu) <-> diphosphate(3-) + AMP + L-glutamyl-tRNA(Glu)  (intracellular)
   Genes: BCK_07440

11. L-Histidine:tRNA(His) ligase (AMP-forming), EC 6.1.1.21
   H(+) + diphosphate(3-) + AMP + L-histidyl-tRNA(His) <-> L-histidine zwitterion + ATP + tRNA(His)  (intracellular)
   Genes: BCK_13180 or BCK_18520

12. L-Phenylalanine:tRNA(Ala) ligase (AMP-forming), EC 6.1.1.20
   H(+) + diphosphate(3-) + AMP + L-phenylalanyl-tRNA(Phe) <-> ATP + tRNA(Phe) + L-phenylalanine  (intracellular)
   Genes: BCK_12435 or BCK_12440

13. L-Arginine:tRNA(Arg) ligase (AMP-forming), EC 6.1.1.19
   2 H(+) + diphosphate(3-) + AMP + Arg-tRNA(Arg) <-> ATP + L-argininium(1+) + tRNA(Arg)  (intracellular)
   Genes: BCK_08530 or BCK_23790

14. L-Cysteine:tRNA(Cys) ligase (AMP-forming), EC 6.1.1.16
   H(+) + ATP + L-cysteine zwitterion + tRNA(Cys) <-> diphosphate(3-) + AMP + L-cysteinyl-tRNA(Cys)  (intracellular)
   Genes: BCK_07430

15. glycine:tRNA(Gly) ligase (AMP-forming), EC 6.1.1.14
   H(+) + diphosphate(3-) + AMP + glycyl-tRNA(Gly) <-> glycine + ATP + tRNA(Gly)  (intracellular)
   Genes: BCK_10680

16. L-Serine:tRNA(Ser) ligase (AMP-forming), EC 6.1.1.11
   H(+) + diphosphate(3-) + AMP + L-seryl-tRNA(Ser) <-> ATP + L-serine + tRNA(Ser)  (intracellular)
   Genes: BCK_07790

17. L-Methionine:tRNAMet ligase (AMP-forming), EC 6.1.1.10
   H(+) + diphosphate(3-) + AMP + Met-tRNA(Met) <-> ATP + L-methionine zwitterion + tRNA(Met)  (intracellular)
   Genes: BCK_07685 or BCK_10080

18. L-Valine:tRNAVal ligase (AMP-forming), EC 6.1.1.9
   H(+) + diphosphate(3-) + AMP + L-valyl-tRNA(Val) <-> L-valine zwitterion + ATP + tRNA(Val)  (intracellular)
   Genes: BCK_12905

19. L-Alanine:tRNA(Ala) ligase (AMP-forming), EC 6.1.1.7
   H(+) + diphosphate(3-) + AMP + Ala-tRNA(Ala) <-> ATP + L-alanine zwitterion + tRNA(Ala)  (intracellular)
   Genes: BCK_13255

20. L-Lysine:tRNALys ligase (AMP-forming), EC 6.1.1.6
   H(+) + ATP + L-lysinium(1+) + MNXM95609 <-> diphosphate(3-) + AMP + L-lysyl-tRNA(Lys)  (intracellular)
   Genes: BCK_07490 or BCK_21870

21. L-Leucine:tRNA(Leu) ligase (AMP-forming), EC 6.1.1.4
   H(+) + diphosphate(3-) + AMP + Leu-tRNA(Leu) <-> L-leucine zwitterion + ATP + tRNA(Leu)  (intracellular)
   Genes: BCK_11485

22. L-Threonine:tRNA(Thr) ligase (AMP-forming), EC 6.1.1.3
   H(+) + diphosphate(3-) + AMP + L-threonyl-tRNA(Thr) <-> L-threonine zwitterion + ATP + tRNA(Thr)  (intracellular)
   Genes: BCK_12335 or BCK_22975

23. L-Tryptophan -tRNA(Trp) ligase (AMP-forming), EC 6.1.1.2
   H(+) + diphosphate(3-) + AMP + L-tryptophyl-tRNA(Trp) <-> ATP + tRNA(Trp) + L-tryptophan zwitterion  (intracellular)
   Genes: BCK_02450 or BCK_18410

24. L-Tyrosine:tRNA(Tyr) ligase (AMP-forming), EC 6.1.1.1
   H(+) + diphosphate(3-) + AMP + L-tyrosyl-tRNA(Tyr) <-> ATP + L-tyrosine zwitterion + tRNA(Tyr)  (intracellular)
   Genes: BCK_09910 or BCK_11895

25. L-proline:tRNA(Pro) ligase (AMP-forming), EC 6.1.1.15
   H(+) + diphosphate(3-) + AMP + L-prolyl-tRNA(Pro) <-> L-proline + ATP + tRNA(Pro)  (intracellular)
   Genes: BCK_05845 or BCK_16155

26. 10-Formyltetrahydrofolate:L-methionyl-tRNA N-formyltransferase, EC 2.1.2.9
   (6S)-5,6,7,8-tetrahydrofolate + N-formylmethionyl-tRNA(fMet) <-> 10-formyltetrahydrofolate(2-) + Met-tRNA(Met)  (intracellular)
   Genes: BCK_15915 or BCK_26303

Genes: BCK_10915, BCK_15915, BCK_26303, BCK_15760, BCK_23765, BCK_12445, BCK_13180, BCK_18520, BCK_12435, BCK_12440, BCK_08530, BCK_23790, BCK_07430, BCK_10680, BCK_13185, BCK_23745, BCK_07790, BCK_07685, BCK_10080, BCK_12905, BCK_13255, BCK_07490, BCK_21870, BCK_11485, BCK_12335, BCK_22975, BCK_02450, BCK_18410, BCK_09910, BCK_11895, BCK_05845, BCK_16155, BCK_06300, BCK_06305, BCK_06310, BCK_07440

Subsystem: Aminoacyl-tRNA biosynthesis